Reactions with no subsystem in Diaphorobacter nitroreducens (part 1 of 2)
Subsystem of Diaphorobacter-nitroreducens (paromita98/RECONSTRUCTION-OF-GENOME-SCALE-METABOLIC-MODEL), a genome-scale metabolic model of Diaphorobacter nitroreducens. It holds 206 reactions and 111 genes.

1. ATP phosphohydrolase (polar-amino-acid-importing) (rxn05146_c0), EC 3.6.3.21
   H2O [cytosol] + ATP [cytosol] + L-Glutamate [extracellular space] -> Phosphate [cytosol] + H+ [cytosol] + ADP [cytosol] + L-Glutamate [cytosol]
   Genes: NZ_CP016278_1_2620165_2619431 or NZ_CP016278_1_2984462_2985193

2. GLUt2 (rxn05297_c0)
   L-Glutamate [extracellular space] + H+ [extracellular space] <-> H+ [cytosol] + L-Glutamate [cytosol]
   Genes: NZ_CP016278_1_1358815_1357793 or NZ_CP016278_1_3213393_3214661

3. Na+/glutamate symport (rxn05298_c0)
   L-Glutamate [extracellular space] + Na+ [extracellular space] <-> L-Glutamate [cytosol] + Na+ [cytosol]
   Genes: NZ_CP016278_1_1358815_1357793 or NZ_CP016278_1_3213393_3214661

4. Bacterial Gram-negative biomass reaction (bio1)
   34.9229 H2O + 0.00394668 TPP + 0.00394668 Riboflavin + 0.00729445 Fe2+ + 0.00729445 fe3 + 40.1655 ATP + 0.00394668 NAD + 0.249808 L-Glutamate + 0.249808 L-Glutamine + 0.00394668 NADP + 0.00394668 CoA + 0.136423 UTP + 0.00394668 FAD + 0.00394668 Pyridoxal phosphate + 0.145888 L-Methionine + 0.00394668 S-Adenosyl-L-methionine + 0.204842 L-Serine + 0.487625 L-Alanine + 0.203372 GTP + 0.228824 L-Aspartate + 0.581552 Glycine + 0.325749 L-Lysine + 0.228824 L-Asparagine + 0.00394668 GSH + 0.00729445 Sulfate + 0.280784 L-Arginine + 0.126318 CTP + 0.209839 L-Proline + 0.0539585 L-Tryptophan + 0.175865 L-Phenylalanine + 0.130899 L-Tyrosine + 0.0869331 L-Cysteine + 0.00394668 Tetrahydrofolate + 0.00394668 10-Formyltetrahydrofolate + 0.00394668 5-Methyltetrahydrofolate + 0.240815 L-Threonine + 0.427671 L-Leucine + 0.0246833 dATP + 0.00394668 Putrescine + 0.0899308 L-Histidine + 0.401691 L-Valine + 0.0254861 dGTP + 0.00394668 Spermidine + 0.0246833 TTP + 0.275788 L-Isoleucine + 0.0254861 dCTP + 0.00394668 Siroheme + 0.00394668 Calomide + 0.00729445 Co2+ + 0.00729445 Cl- + 0.013799 Bactoprenyl diphosphate + 0.00394668 Heme + 0.00729445 Mn2+ + 0.00729445 Zn2+ + 0.00394668 ACP + 0.00729445 Ca2+ + 0.00729445 Cu2+ + 0.00729445 K+ + 0.00729445 Mg + 0.0104044 Phosphatidylglycerol dioctadecanoyl + 0.0104044 phosphatidylethanolamine dioctadecanoyl + 0.0104044 Diisoheptadecanoylphosphatidylethanolamine + 0.0104044 Dianteisoheptadecanoylphosphatidylethanolamine + 0.0104044 Diisoheptadecanoylphosphatidylglycerol + 0.0104044 Dianteisoheptadecanoylphosphatidylglycerol + 0.0104044 Stearoylcardiolipin (B. subtilis) + 0.0104044 Isoheptadecanoylcardiolipin (B. subtilis) + 0.0104044 Anteisoheptadecanoylcardiolipin (B. subtilis) + 0.013799 core oligosaccharide lipid A + 0.013799 Peptidoglycan polymer (n subunits) -> 0.731928 PPi + 39.9927 Phosphate + 40 H+ + 40 ADP + 0.00394668 Dimethylbenzimidazole + 0.00394668 Cobinamide + 0.00394668 apo-ACP + 0.013799 Peptidoglycan polymer (n-1 subunits) + Biomass  (cytosol)

5. D-Glucose-ABC transport (rxn05147_c0), EC 7.5.2.-
   H2O [cytosol] + ATP [cytosol] + D-Glucose [extracellular space] -> Phosphate [cytosol] + H+ [cytosol] + D-Glucose [cytosol] + ADP [cytosol]
   Genes: NZ_CP016278_1_2354380_2355369 or NZ_CP016278_1_2850464_2848818 or NZ_CP016278_1_334691_336172

6. ATP phosphohydrolase (polar-amino-acid-importing) (rxn05152_c0), EC 3.6.3.21
   H2O [cytosol] + ATP [cytosol] + L-Aspartate [extracellular space] -> Phosphate [cytosol] + H+ [cytosol] + ADP [cytosol] + L-Aspartate [cytosol]
   Genes: NZ_CP016278_1_2620183_2619431 or NZ_CP016278_1_2984462_2985193

7. Aspartate-H+ symport (rxn05217_c0)
   L-Aspartate [extracellular space] + H+ [extracellular space] <-> H+ [cytosol] + L-Aspartate [cytosol]
   Genes: NZ_CP016278_1_3213393_3214661

8. sulfate-transporting ATPase (rxn05153_c0), EC 3.6.3.25
   H2O [cytosol] + ATP [cytosol] + Sulfate [extracellular space] -> Phosphate [cytosol] + H+ [cytosol] + ADP [cytosol] + Sulfate [cytosol]
   Genes: NZ_CP016278_1_1421975_1421184 or NZ_CP016278_1_792037_793011

9. sulfate transport in via proton symport (rxn05651_c0), EC 2.A.53.-.-
   Sulfate [extracellular space] + 2 H+ [extracellular space] <-> 2 H+ [cytosol] + Sulfate [cytosol]
   Genes: NZ_CP016278_1_2214457_2211329 or NZ_CP016278_1_2913668_2916832 or NZ_CP016278_1_2968353_2969804 or NZ_CP016278_1_3386028_3383002 or NZ_CP016278_1_459183_456061

10. sulfate transport via sodium symport (rxn12811_c0)
   Sulfate [extracellular space] + 2 Na+ [extracellular space] <-> Sulfate [cytosol] + 2 Na+ [cytosol]
   Genes: NZ_CP016278_1_2214457_2211329 or NZ_CP016278_1_2913668_2916832 or NZ_CP016278_1_2968353_2969804 or NZ_CP016278_1_3386028_3383002 or NZ_CP016278_1_459183_456061

11. ornithine transport via ABC system (rxn05156_c0), EC 3.6.3.21
   H2O [cytosol] + ATP [cytosol] + Ornithine [extracellular space] -> Phosphate [cytosol] + H+ [cytosol] + ADP [cytosol] + Ornithine [cytosol]
   Genes: NZ_CP016278_1_2426709_2425942 or NZ_CP016278_1_2620183_2619431

12. choline transport via ABC system (rxn05159_c0)
   H2O [cytosol] + ATP [cytosol] + Choline [extracellular space] -> Phosphate [cytosol] + H+ [cytosol] + Choline [cytosol] + ADP [cytosol]
   Genes: NZ_CP016278_1_2159414_2160604 or NZ_CP016278_1_2354380_2355390

13. nonpolar-amino-acid-transporting ATPase (rxn05161_c0), EC 3.6.3.22
   H2O [cytosol] + ATP [cytosol] + L-Leucine [extracellular space] -> Phosphate [cytosol] + H+ [cytosol] + ADP [cytosol] + L-Leucine [cytosol]
   Genes: NZ_CP016278_1_162421_161207 or NZ_CP016278_1_164504_163476 or NZ_CP016278_1_41267_41965

14. D-galactose transport via ABC system (rxn05162_c0)
   H2O [cytosol] + ATP [cytosol] + Galactose [extracellular space] -> Phosphate [cytosol] + H+ [cytosol] + ADP [cytosol] + Galactose [cytosol]
   Genes: NZ_CP016278_1_2354380_2355369 or NZ_CP016278_1_334691_336172

15. putrescine transport via ABC system (rxn05163_c0), EC 3.6.3.31
   H2O [cytosol] + ATP [cytosol] + Putrescine [extracellular space] -> Phosphate [cytosol] + H+ [cytosol] + ADP [cytosol] + Putrescine [cytosol]
   Genes: NZ_CP016278_1_101629_102651 or NZ_CP016278_1_1420237_1419149 or NZ_CP016278_1_2354380_2355369

16. nonpolar-amino-acid-transporting ATPase (rxn05165_c0), EC 3.6.3.22
   H2O [cytosol] + ATP [cytosol] + L-Proline [extracellular space] -> Phosphate [cytosol] + H+ [cytosol] + ADP [cytosol] + L-Proline [cytosol]
   Genes: NZ_CP016278_1_2159414_2160604 or NZ_CP016278_1_2620165_2619431 or NZ_CP016278_1_867878_869461

17. Na+/Proline-L symporter (rxn05221_c0)
   L-Proline [extracellular space] + Na+ [extracellular space] <-> L-Proline [cytosol] + Na+ [cytosol]
   Genes: NZ_CP016278_1_3348835_3350307

18. L-proline transport in via proton symport (rxn05638_c0)
   L-Proline [extracellular space] + H+ [extracellular space] <-> H+ [cytosol] + L-Proline [cytosol]
   Genes: NZ_CP016278_1_3348835_3350307

19. transport of l-proline [extraorganism-cytosol](secondary symport) (rxn12451_c0)
   H+ [extracellular space] + L-Proline [periplasm] <-> H+ [cytosol] + L-Proline [cytosol]
   Genes: NZ_CP016278_1_3348835_3350307

20. D-xylose transport via ABC system (rxn05167_c0)
   H2O [cytosol] + ATP [cytosol] + Xylose [extracellular space] -> Phosphate [cytosol] + H+ [cytosol] + ADP [cytosol] + Xylose [cytosol]
   Genes: NZ_CP016278_1_2354380_2355369 or NZ_CP016278_1_334691_336172

21. nonpolar-amino-acid-transporting ATPase (rxn05168_c0), EC 3.6.3.22
   H2O [cytosol] + ATP [cytosol] + L-Valine [extracellular space] -> Phosphate [cytosol] + H+ [cytosol] + ADP [cytosol] + L-Valine [cytosol]
   Genes: NZ_CP016278_1_162421_161207 or NZ_CP016278_1_164504_163476 or NZ_CP016278_1_2620165_2619431 or NZ_CP016278_1_2984444_2985187 or NZ_CP016278_1_41267_41965

22. ATP phosphohydrolase (polar-amino-acid-importing) (rxn05169_c0), EC 3.6.3.21
   H2O [cytosol] + ATP [cytosol] + L-Threonine [extracellular space] -> Phosphate [cytosol] + H+ [cytosol] + ADP [cytosol] + L-Threonine [cytosol]
   Genes: NZ_CP016278_1_162421_161207 or NZ_CP016278_1_164504_163476 or NZ_CP016278_1_2620165_2619431 or NZ_CP016278_1_2984462_2985193 or NZ_CP016278_1_41267_41965

23. spermidine transport via ABC system (rxn05175_c0), EC 3.6.3.31
   H2O [cytosol] + ATP [cytosol] + Spermidine [extracellular space] -> Phosphate [cytosol] + H+ [cytosol] + ADP [cytosol] + Spermidine [cytosol]
   Genes: NZ_CP016278_1_101629_102651 or NZ_CP016278_1_1420237_1419149 or NZ_CP016278_1_2354380_2355369

24. thiosulfate transport via ABC system (rxn05176_c0), EC 3.6.3.25, 7.3.2.d
   H2O [cytosol] + ATP [cytosol] + H2S2O3 [extracellular space] -> Phosphate [cytosol] + H+ [cytosol] + ADP [cytosol] + H2S2O3 [cytosol]
   Genes: NZ_CP016278_1_1421975_1421184 or NZ_CP016278_1_792037_793011

25. nonpolar-amino-acid-transporting ATPase (rxn05179_c0), EC 3.6.3.22
   H2O [cytosol] + ATP [cytosol] + L-Isoleucine [extracellular space] -> Phosphate [cytosol] + H+ [cytosol] + ADP [cytosol] + L-Isoleucine [cytosol]
   Genes: NZ_CP016278_1_162421_161207 or NZ_CP016278_1_164504_163476 or NZ_CP016278_1_41267_41965

26. Glycine betaine transport via ABC system (rxn05181_c0), EC 3.A.1.12.-
   H2O [cytosol] + ATP [cytosol] + BET [extracellular space] -> Phosphate [cytosol] + H+ [cytosol] + ADP [cytosol] + BET [cytosol]
   Genes: NZ_CP016278_1_2159414_2160604 or NZ_CP016278_1_867878_869461

27. Uracil permease (rxn05197_c0), EC 2.A.40.-.-
   H+ [extracellular space] + Uracil [extracellular space] <-> H+ [cytosol] + Uracil [cytosol]
   Genes: NZ_CP016278_1_3174009_3175193

28. transport of uracil [extraorganism-cytosol](secondary symport) (rxn12368_c0)
   H+ [extracellular space] + Uracil [periplasm] <-> H+ [cytosol] + Uracil [cytosol]
   Genes: NZ_CP016278_1_3174009_3175193

29. Transport of cytidine, extracellular (rxn05198_c0)
   H+ [extracellular space] + Cytidine [extracellular space] <-> H+ [cytosol] + Cytidine [cytosol]
   Genes: NZ_CP016278_1_334691_336172

30. cytidine transport in via sodium symport (rxn10857_c0)
   Cytidine [extracellular space] + Na+ [extracellular space] <-> Cytidine [cytosol] + Na+ [cytosol]
   Genes: NZ_CP016278_1_334691_336172

31. Uridine permease (rxn05199_c0)
   H+ [extracellular space] + Uridine [extracellular space] <-> H+ [cytosol] + Uridine [cytosol]
   Genes: NZ_CP016278_1_2968353_2969804

32. uridine transport in via sodium symport (rxn10895_c0)
   Uridine [extracellular space] + Na+ [extracellular space] <-> Uridine [cytosol] + Na+ [cytosol]
   Genes: NZ_CP016278_1_2968353_2969804

33. transport of uridine [extraorganism-cytosol](secondary symport) (rxn12460_c0)
   H+ [extracellular space] + Uridine [periplasm] <-> H+ [cytosol] + Uridine [cytosol]
   Genes: NZ_CP016278_1_2968353_2969804

34. Xanthine ion-coupled transport (rxn05202_c0), EC 2.A.40.-.-
   H+ [extracellular space] + XAN [extracellular space] <-> H+ [cytosol] + XAN [cytosol]
   Genes: NZ_CP016278_1_2108261_2109778

35. transport of xanthine [extraorganism-cytosol](secondary symport) (rxn12440_c0)
   H+ [extracellular space] + XAN [periplasm] <-> H+ [cytosol] + XAN [cytosol]
   Genes: NZ_CP016278_1_2108261_2109778

36. Na+/malate symporter (rxn05207_c0)
   L-Malate [extracellular space] + 2 Na+ [extracellular space] <-> L-Malate [cytosol] + 2 Na+ [cytosol]
   Genes: NZ_CP016278_1_1189372_1190508 or NZ_CP016278_1_3213393_3214661

37. Maltose permease MAL31 (rxn05605_c0), EC 2.A.56.-.-
   2 H+ [extracellular space] + L-Malate [extracellular space] <-> 2 H+ [cytosol] + L-Malate [cytosol]
   Genes: NZ_CP016278_1_1189372_1190508 or NZ_CP016278_1_3213393_3214661

38. transport of malate [extraorganism-cytosol](secondary symport) TDT family (rxn12446_c0)
   H+ [extracellular space] + L-Malate [periplasm] <-> H+ [cytosol] + L-Malate [cytosol]
   Genes: NZ_CP016278_1_1189372_1190508 or NZ_CP016278_1_3213393_3214661

39. phosphate Na+ symporter (rxn05210_c0)
   Phosphate [extracellular space] + 2 Na+ [extracellular space] <-> Phosphate [cytosol] + 2 Na+ [cytosol]
   Genes: NZ_CP016278_1_11195_9645 or NZ_CP016278_1_355041_356465 or NZ_CP016278_1_43393_44322

40. Transport of citrate, extracellular (rxn05211_c0), EC 2.A.1.6.-
   3 H+ [extracellular space] + Citrate [extracellular space] <-> 3 H+ [cytosol] + Citrate [cytosol]
   Genes: NZ_CP016278_1_622608_624125

41. transport of citrate [extraorganism-cytosol](secondary symport) (rxn12371_c0)
   H+ [extracellular space] + Citrate [periplasm] <-> H+ [cytosol] + Citrate [cytosol]
   Genes: NZ_CP016278_1_622608_624125

42. nonpolar-amino-acid-transporting ATPase (rxn05219_c0), EC 3.6.3.22
   H2O [cytosol] + ATP [cytosol] + L-Methionine [extracellular space] -> Phosphate [cytosol] + H+ [cytosol] + ADP [cytosol] + L-Methionine [cytosol]
   Genes: NZ_CP016278_1_1429986_1428985 or NZ_CP016278_1_164504_163476

43. Riboflavin permease (rxn05224_c0)
   Riboflavin [extracellular space] <-> Riboflavin [cytosol]
   Genes: NZ_CP016278_1_1404653_1405762

44. Inorganic phosphate transporter (rxn05312_c0), EC 2.A.20.-.-
   Phosphate [extracellular space] + 2 H+ [extracellular space] <-> Phosphate [cytosol] + 2 H+ [cytosol]
   Genes: NZ_CP016278_1_11195_9645 or NZ_CP016278_1_355041_356465 or NZ_CP016278_1_43393_44322

45. Ammonia transport via diffusion (rxn05466_c0)
   NH3 [extracellular space] <-> NH3 [cytosol]
   Genes: NZ_CP016278_1_3046466_3045273

46. pyruvate reversible transport via proton symport (rxn05469_c0)
   H+ [extracellular space] + Pyruvate [extracellular space] <-> H+ [cytosol] + Pyruvate [cytosol]
   Genes: NZ_CP016278_1_2190211_2191833 or NZ_CP016278_1_2193168_2192185 or NZ_CP016278_1_3757631_3759274

47. glycolate transport via proton symport, reversible (rxn05470_c0)
   H+ [extracellular space] + Glycolate [extracellular space] <-> H+ [cytosol] + Glycolate [cytosol]
   Genes: NZ_CP016278_1_3341598_3343226 or NZ_CP016278_1_3757631_3759274

48. glycolate transport via sodium symport (periplasm) (rxn08652_c0)
   Na+ [extracellular space] + Glycolate [extracellular space] <-> Glycolate [cytosol] + Na+ [cytosol]
   Genes: NZ_CP016278_1_3341598_3343226 or NZ_CP016278_1_3757631_3759274

49. transport of glycolate [extraorganism-cytosol](secondary symport) (rxn12367_c0)
   H+ [extracellular space] + Glycolate [periplasm] <-> H+ [cytosol] + Glycolate [cytosol]
   Genes: NZ_CP016278_1_3341598_3343226 or NZ_CP016278_1_3757631_3759274

50. acetate reversible transport via proton symport (rxn05488_c0), EC 2.A.1.13.-
   H+ [extracellular space] + Acetate [extracellular space] <-> H+ [cytosol] + Acetate [cytosol]
   Genes: NZ_CP016278_1_3213393_3214661 or NZ_CP016278_1_3757631_3759274 or NZ_CP016278_1_4059877_4061274 or NZ_CP016278_1_459183_456040

51. Na+/Acetate symport (periplasm) (rxn08062_c0)
   Na+ [extracellular space] + Acetate [extracellular space] <-> Acetate [cytosol] + Na+ [cytosol]
   Genes: NZ_CP016278_1_3213393_3214661 or NZ_CP016278_1_3757631_3759274 or NZ_CP016278_1_4059877_4061274 or NZ_CP016278_1_459183_456040

52. arsenite transporter via uniport (rxn05507_c0)
   Arsenite [cytosol] <-> Arsenite [extracellular space]
   Genes: NZ_CP016278_1_1600099_1601157

53. iron (II) transport via ABC system (rxn05555_c0)
   H2O [cytosol] + ATP [cytosol] + Fe2+ [extracellular space] -> Phosphate [cytosol] + H+ [cytosol] + Fe2+ [cytosol] + ADP [cytosol]
   Genes: NZ_CP016278_1_101629_102651 or NZ_CP016278_1_2354380_2355390 or NZ_CP016278_1_2630205_2628493 or NZ_CP016278_1_3204459_3202159 or NZ_CP016278_1_3915089_3914040 or NZ_CP016278_1_3915678_3916949 or NZ_CP016278_1_502375_500573

54. D-fructose transport via PEP:Pyr PTS (rxn05560_c0)
   Phosphoenolpyruvate [cytosol] + D-Fructose [extracellular space] -> Pyruvate [cytosol] + D-fructose-1-phosphate [cytosol]
   Genes: NZ_CP016278_1_2941524_2939443

55. D-glucosamine transport via PEP:Pyr PTS (rxn05569_c0)
   Phosphoenolpyruvate [cytosol] + GLUM [extracellular space] -> Pyruvate [cytosol] + D-Glucosamine phosphate [cytosol]
   Genes: NZ_CP016278_1_2941524_2939443

56. D-gluconate transport via proton symport, reversible (rxn05571_c0)
   H+ [extracellular space] + GLCN [extracellular space] <-> H+ [cytosol] + GLCN [cytosol]
   Genes: NZ_CP016278_1_920008_921273

57. Myo-inositol transporter 1 (rxn05593_c0)
   H+ [extracellular space] + L-Inositol [extracellular space] <-> H+ [cytosol] + L-Inositol [cytosol]
   Genes: NZ_CP016278_1_2850464_2848818

58. Na+/myo-inositol symporter (periplasm) (rxn08752_c0)
   Na+ [extracellular space] + L-Inositol [extracellular space] <-> L-Inositol [cytosol] + Na+ [cytosol]
   Genes: NZ_CP016278_1_2850464_2848818

59. potassium irreversible transport via proton symporter (rxn05595_c0), EC 2.A.37.-.-
   H+ [cytosol] + K+ [extracellular space] <-> H+ [extracellular space] + K+ [cytosol]
   Genes: NZ_CP016278_1_1556388_1559267 or NZ_CP016278_1_3255735_3253858 or NZ_CP016278_1_3544316_3545767 or NZ_CP016278_1_3545789_3547246 or NZ_CP016278_1_3548762_3550618 or NZ_CP016278_1_3647961_3646975 or NZ_CP016278_1_3939520_3937715

60. Na(+)-transporting ATPase (rxn05622_c0), EC 3.6.3.7, 7.2.2.1, 7.2.2.3
   H2O [cytosol] + ATP [cytosol] + Na+ [cytosol] -> Phosphate [cytosol] + H+ [cytosol] + ADP [cytosol] + Na+ [extracellular space]
   Genes: NZ_CP016278_1_1070737_1069202 or NZ_CP016278_1_2931935_2930523 or NZ_CP016278_1_2934413_2932860 or NZ_CP016278_1_651406_648803 or NZ_CP016278_1_749542_747503 or NZ_CP016278_1_792037_793011

61. diphosphate transport in via ABC system (rxn05635_c0)
   H2O [cytosol] + ATP [cytosol] + PPi [extracellular space] -> PPi [cytosol] + Phosphate [cytosol] + H+ [cytosol] + ADP [cytosol]
   Genes: NZ_CP016278_1_749482_747542

62. riboflavin transport in via proton symport (rxn05645_c0)
   H+ [extracellular space] + Riboflavin [extracellular space] -> H+ [cytosol] + Riboflavin [cytosol]
   Genes: NZ_CP016278_1_1404653_1405762

63. L-rhamnose transport via proton symport (rxn05646_c0)
   H+ [extracellular space] + L-Rhamnose [extracellular space] <-> H+ [cytosol] + L-Rhamnose [cytosol]
   Genes: NZ_CP016278_1_2478216_2477257

64. Xanthosine transport via proton symport (rxn05680_c0)
   H+ [extracellular space] + Xanthosine [extracellular space] <-> H+ [cytosol] + Xanthosine [cytosol]
   Genes: NZ_CP016278_1_334691_336172

65. L-fucose transport via proton symport (rxn05691_c0)
   H+ [extracellular space] + L-Fucose [extracellular space] <-> H+ [cytosol] + L-Fucose [cytosol]
   Genes: NZ_CP016278_1_2354380_2355369

66. L-alanine transport via ABC system (periplasm) (rxn08097_c0), EC 3.6.3.22
   H2O [cytosol] + ATP [cytosol] + L-Alanine [extracellular space] -> Phosphate [cytosol] + H+ [cytosol] + ADP [cytosol] + L-Alanine [cytosol]
   Genes: NZ_CP016278_1_162421_161207 or NZ_CP016278_1_164504_163476 or NZ_CP016278_1_2159414_2160604 or NZ_CP016278_1_2479223_2478303 or NZ_CP016278_1_2620165_2619431 or NZ_CP016278_1_2984444_2985187 or NZ_CP016278_1_41267_41965

67. L-asparagine transport via ABC system (periplasm) (rxn08160_c0), EC 3.6.3.21
   H2O [cytosol] + ATP [cytosol] + L-Asparagine [extracellular space] -> Phosphate [cytosol] + H+ [cytosol] + ADP [cytosol] + L-Asparagine [cytosol]
   Genes: NZ_CP016278_1_2620165_2619431 or NZ_CP016278_1_2984462_2985193

68. arsenite efflux via ATP hydrolysis (periplasm) (rxn08163_c0), EC 3.6.3.16, 7.3.2.h
   H2O [cytosol] + ATP [cytosol] + Arsenite [cytosol] -> Phosphate [cytosol] + H+ [cytosol] + ADP [cytosol] + Arsenite [extracellular space]
   Genes: NZ_CP016278_1_1598582_1596873

69. Chloride/proton antiport (rxn08233_c0)
   H+ [cytosol] + 2 Cl- [extracellular space] <-> 2 Cl- [cytosol] + H+ [extracellular space]
   Genes: NZ_CP016278_1_2214457_2211329 or NZ_CP016278_1_2913668_2916832 or NZ_CP016278_1_2968353_2969804 or NZ_CP016278_1_3386028_3383002

70. Cyanate transport via proton symport (periplasm) (rxn08278_c0)
   H+ [extracellular space] + Cyanate [extracellular space] <-> H+ [cytosol] + Cyanate [cytosol]
   Genes: NZ_CP016278_1_463117_462383

71. deoxyguanosine transport in via proton symport (periplasm) (rxn08323_c0)
   H+ [extracellular space] + Deoxyguanosine [extracellular space] <-> H+ [cytosol] + Deoxyguanosine [cytosol]
   Genes: NZ_CP016278_1_334691_336172

72. D-lactate transport via proton symport (periplasm) (rxn08350_c0)
   H+ [extracellular space] + D-Lactate [extracellular space] <-> H+ [cytosol] + D-Lactate [cytosol]
   Genes: NZ_CP016278_1_3341598_3343226 or NZ_CP016278_1_3757631_3759274

73. transport of d-lactate [extraorganism-cytosol](secondary symport) (rxn12366_c0)
   H+ [extracellular space] + D-Lactate [periplasm] <-> H+ [cytosol] + D-Lactate [cytosol]
   Genes: NZ_CP016278_1_3341598_3343226 or NZ_CP016278_1_3757631_3759274

74. deoxyuridine transport in via proton symport (periplasm) (rxn08376_c0)
   H+ [extracellular space] + Deoxyuridine [extracellular space] <-> H+ [cytosol] + Deoxyuridine [cytosol]
   Genes: NZ_CP016278_1_2968353_2969804

75. transport of deoxyuridine [extraorganism-cytosol](secondary symport) (rxn12418_c0)
   H+ [extracellular space] + Deoxyuridine [periplasm] <-> H+ [cytosol] + Deoxyuridine [cytosol]
   Genes: NZ_CP016278_1_2968353_2969804

76. ferrichrome transport via ton system (extracellular) (rxn08498_c0)
   H+ [extracellular space] + Ferrichrome [periplasm] <-> H+ [cytosol] + Ferrichrome [extracellular space]
   Genes: NZ_CP016278_1_1894290_1891963

77. ferrichrome transport via ABC system (rxn05188_c0)
   H2O [cytosol] + ATP [cytosol] + Ferrichrome [extracellular space] -> Phosphate [cytosol] + H+ [cytosol] + ADP [cytosol] + Ferrichrome [cytosol]
   Genes: NZ_CP016278_1_1894290_1891963

78. Fructose transport via PEP:Pyr PTS (f6p generating) (periplasm) (rxn08535_c0)
   Phosphoenolpyruvate [cytosol] + D-Fructose [extracellular space] -> Pyruvate [cytosol] + D-fructose-6-phosphate [cytosol]
   Genes: NZ_CP016278_1_2941524_2939443

79. D-galactonate transport via proton symport (periplasm) (rxn08578_c0)
   H+ [extracellular space] + D-Galactonate [extracellular space] <-> H+ [cytosol] + D-Galactonate [cytosol]
   Genes: NZ_CP016278_1_920008_921273

80. Mercury (Hg+2) ABC transporter (periplasm) (rxn08715_c0)
   H2O [cytosol] + ATP [cytosol] + Hg2+ [cytosol] -> Phosphate [cytosol] + H+ [cytosol] + ADP [cytosol] + Hg2+ [extracellular space]
   Genes: NZ_CP016278_1_1625360_1623657

81. K(+)-importing ATPase (rxn08762_c0), EC 3.6.3.10, 3.6.3.12, 7.2.2.d
   H2O [cytosol] + ATP [cytosol] + K+ [extracellular space] -> Phosphate [cytosol] + H+ [cytosol] + ADP [cytosol] + K+ [cytosol]
   Genes: NZ_CP016278_1_651406_648803 or NZ_CP016278_1_984623_982650

82. maltotetraose transport via ABC system (periplasm) (rxn08877_c0), EC 3.6.3.18, 7.5.2.1
   H2O [cytosol] + ATP [cytosol] + Maltotetraose [extracellular space] -> Phosphate [cytosol] + H+ [cytosol] + ADP [cytosol] + Maltotetraose [cytosol]
   Genes: NZ_CP016278_1_2354380_2355390

83. Mg2+-importing ATPase (rxn08924_c0), EC 3.6.3.2, 7.2.2.m
   H2O [cytosol] + ATP [cytosol] + Mg [extracellular space] -> Phosphate [cytosol] + H+ [cytosol] + ADP [cytosol] + Mg [cytosol]
   Genes: NZ_CP016278_1_651430_648749

84. nitric oxide transport via diffusion (extracellular to periplasm) (rxn09008_c0)
   NO [cytosol] <-> NO [extracellular space]
   Genes: NZ_CP016278_1_4039517_4040806

85. Thiamine transporter (rxn09657_c0)
   H+ [extracellular space] + Thiamin [extracellular space] <-> H+ [cytosol] + Thiamin [cytosol]
   Genes: NZ_CP016278_1_2214457_2211329 or NZ_CP016278_1_2913668_2916832

86. maltose transport in via proton symport (rxn09673_c0)
   Maltose [extracellular space] + H+ [extracellular space] <-> H+ [cytosol] + Maltose [cytosol]
   Genes: NZ_CP016278_1_2354380_2355369

87. D-fructose transport in via proton symport (rxn09681_c0)
   H+ [extracellular space] + D-Fructose [extracellular space] <-> H+ [cytosol] + D-Fructose [cytosol]
   Genes: NZ_CP016278_1_355041_356465

88. Lead (Pb+2) ABC transporter (rxn10344_c0)
   H2O [cytosol] + ATP [cytosol] + Pb [cytosol] -> Phosphate [cytosol] + H+ [cytosol] + ADP [cytosol] + Pb [extracellular space]
   Genes: NZ_CP016278_1_1625750_1623690 or NZ_CP016278_1_3204459_3202159

89. H+/K+ gastric/non-gastric P-ATPase and ABC ATPase (rxn10558_c0)
   H2O [cytosol] + ATP [cytosol] + K+ [extracellular space] -> Phosphate [cytosol] + ADP [cytosol] + H+ [extracellular space] + K+ [cytosol]
   Genes: NZ_CP016278_1_651406_648803 or NZ_CP016278_1_984623_982650

90. Na+/K+-exchanging ATPase (rxn10578_c0)
   H2O [cytosol] + ATP [cytosol] + Na+ [cytosol] + K+ [extracellular space] -> Phosphate [cytosol] + H+ [cytosol] + ADP [cytosol] + Na+ [extracellular space] + K+ [cytosol]
   Genes: NZ_CP016278_1_651406_648803 or NZ_CP016278_1_984623_982650

91. potassium sodium antiporter (rxn10820_c0)
   Na+ [extracellular space] + K+ [cytosol] <-> Na+ [cytosol] + K+ [extracellular space]
   Genes: NZ_CP016278_1_1556388_1559267 or NZ_CP016278_1_3255735_3253858 or NZ_CP016278_1_3544316_3545767 or NZ_CP016278_1_3545789_3547246 or NZ_CP016278_1_3548762_3550618 or NZ_CP016278_1_3647961_3646975 or NZ_CP016278_1_3939520_3937715

92. L-arabinose transport via ABC system (rxn10822_c0)
   H2O [cytosol] + ATP [cytosol] + D-Arabinose [extracellular space] -> Phosphate [cytosol] + H+ [cytosol] + ADP [cytosol] + D-Arabinose [cytosol]
   Genes: NZ_CP016278_1_2354380_2355369 or NZ_CP016278_1_334691_336172